A KEGG organism pathway
Organism: Mycobacterium tuberculosis CDC1551 (Prokaryotes > Bacteria > Actinomycetota > Mycobacterium)
Genes are placed on KEGG's reference pathway by orthology. The organism may not use every step.

Reactions:
- 1D-myo-Inositol 3-phosphate => myo-Inositol. 1D-myo-Inositol 3-phosphate + H2O <=> myo-Inositol + Orthophosphate (R01187, EC 3.1.3.25). Catalysed by myo-inositol-1(or 4)-monophosphatase: MT1640, MT2775.
- 1-Phosphatidyl-D-myo-inositol => Inositol 1-phosphate. 1-Phosphatidyl-D-myo-inositol + H2O <=> Inositol 1-phosphate + 1,2-Diacyl-sn-glycerol (R03332, EC 3.1.4.3). Catalysed by phospholipase C: MT1799, MT2414, MT2415, MT2416.
- Inositol 1-phosphate => myo-Inositol. Inositol 1-phosphate + H2O <=> myo-Inositol + Orthophosphate (R01185, EC 3.1.3.25). Catalysed by myo-inositol-1(or 4)-monophosphatase: MT1640, MT2775.
- 3-Oxopropanoate => Acetyl-CoA. 3-Oxopropanoate + CoA + NAD+ <=> Acetyl-CoA + CO2 + NADH + H+ (R00705, EC 1.2.1.18, 1.2.1.27). Catalysed by malonate-semialdehyde dehydrogenase (acetylating) / methylmalonate-semialdehyde dehydrogenase: mmsA (MT0777).
- 3-Oxopropanoate => Acetyl-CoA. 3-Oxopropanoate + CoA + NADP+ <=> Acetyl-CoA + CO2 + NADPH + H+ (R00706, EC 1.2.1.18). Catalysed by malonate-semialdehyde dehydrogenase (acetylating) / methylmalonate-semialdehyde dehydrogenase: mmsA.
- Glycerone phosphate => D-Glyceraldehyde 3-phosphate. D-Glyceraldehyde 3-phosphate <=> Glycerone phosphate (R01015, EC 5.3.1.1). Catalysed by triosephosphate isomerase (TIM): tpi (MT1482).
- 1D-myo-Inositol 3-phosphate => 1-Phosphatidyl-1D-myo-inositol 3-phosphate. 1D-myo-Inositol 3-phosphate + CDP-diacylglycerol <=> 1-Phosphatidyl-1D-myo-inositol 3-phosphate + CMP (R13328, EC 2.7.8.-). Catalysed by phosphatidylinositol phosphate synthase: MT2687.
- myo-Inositol 4-phosphate => myo-Inositol. myo-Inositol 4-phosphate + H2O <=> myo-Inositol + Orthophosphate (R01186, EC 3.1.3.25). Catalysed by myo-inositol-1(or 4)-monophosphatase: MT1640, MT2775.
- D-Glucose 6-phosphate <=> 1D-myo-Inositol 3-phosphate (R07324, EC 5.5.1.4). Catalysed by myo-inositol-1-phosphate synthase: MT0052.

Other genes on the map:
- MT3409: acid phosphatase, putative [K21302; EC 3.1.3.64]

Name of this pathway: Inositol phosphate metabolism - Mycobacterium tuberculosis CDC1551
KEGG pathway mtc00562
Class: Metabolism > Carbohydrate metabolism
